SRR9205996.asm1 (Gibbons-Lab/2021_microbiome_course_data): Cofactor and Prosthetic Group Metabolism
Organism: an organism or community that the file does not name
20 reactions and 18 genes.
The model file names no subsystems; reactions are grouped by the subsystem or pathway that their identifiers have in BiGG, VMH, KEGG or MetaCyc, so a group may be only a fragment of its pathway.

reaction | equation | compartment | EC | gene rule | PMID
Alkaline phosphatase (Dihydroneopterin) | 2-Amino-4-hydroxy-6-(erythro-1,2,3-trihydroxypropyl)dihydropteridine triphosphate + 3 H2O -> Dihydroneopterin + 2 H+ + 3 Phosphate | cytosol | - | k141_7_47 | -
Aminopyrimidine aminohydrolase | H2O + Thiamin -> 4-Amino-5-hydroxymethyl-2-methylpyrimidine + 4-Methyl-5-(2-hydroxyethyl)-thiazole + H+ | cytosol | - | - | -
Hydroxyethylthiazole kinase | 4-Methyl-5-(2-hydroxyethyl)-thiazole + ATP -> 4-Methyl-5-(2-phosphoethyl)-thiazole + ADP + H+ | cytosol | - | k141_21_52 | -
GTP cyclohydrolase II | GTP + 3 H2O -> 2 5 Diamino 6 hydroxy 4 5 phosphoribosylamino pyrimidine + Formate + 2 H+ + Diphosphate | cytosol | - | k141_15_174 | -
ATP:GTP 3'-diphosphotransferase | ATP + GTP -> AMP + Guanosine 3'-diphosphate 5'-triphosphate + H+ | cytosol | 2.7.6.5 | - | -
Pantothenate synthase | Beta-Alanine + ATP + (R)-Pantoate -> AMP + (R)-Pantothenate + Diphosphate + H+ | cytosol | - | k141_15_192 | -
Phosphopantothenate-cysteine ligase | D-4'-Phosphopantothenate + CTP + L-Cysteine -> N-((R)-4-Phosphopantothenoyl)-L-cysteine + CMP + Diphosphate + H+ | cytosol | - | k141_15_123 | -
Pyridoxal kinase | ATP + Pyridoxal -> ADP + Pyridoxal 5'-phosphate + H+ | cytosol | - | k141_37_44 | -
Riboflavin kinase | ATP + Riboflavin C17H20N4O6 -> ADP + FMN C17H19N4O9P + H+ | cytosol | - | k141_10_177 | -
FMN adenylyltransferase | ATP + FMN C17H19N4O9P + H+ -> FAD + Diphosphate | cytosol | - | k141_10_177 | -
Staphyloferrin A Mediated Iron Acquisition | Fe2+ + Staphyloferrin A <-> Iron bound extracellular staphyloferrin A | extracellular space | - | k141_21_132 | -
Staphyloferrin B Mediated Iron Acquisition | Fe2+ + Staphyloferrin B <-> Iron bound extracellular staphyloferrin B | extracellular space | - | k141_21_132 | -
Superoxide dismutase | 2 Superoxide anion + 2 H+ -> Hydrogen peroxide + O2 | cytosol | - | k141_34_132 | -
O-succinylbenzoate-CoA ligase | ATP + CoA + O-Succinylbenzoate -> AMP + Diphosphate + O-Succinylbenzoyl-CoA | cytosol | - | k141_39_13 | -
Hydrogen peroxide reductase (thioredoxin) | Hydrogen peroxide + Reduced thioredoxin -> 2 H2O + Oxidized thioredoxin | cytosol | 1.11.1.15, 1.11.1.16 | k141_10_120 or k141_17_40 or (k141_10_120 and k141_17_40) | -
Thiazole phosphate synthesis | ATP + L-Cysteine + 1-deoxy-D-xylulose 5-phosphate + L-Tyrosine -> 4-Hydroxy-benzyl alcohol + 4-Methyl-5-(2-phosphoethyl)-thiazole + L-Alanine + AMP + CO2 + H2O + Diphosphate + H+ | cytosol | - | k141_15_124 | -
Uroporphyrinogen methyltransferase | 2 S-Adenosyl-L-methionine + Uroporphyrinogen III -> 2 S-Adenosyl-L-homocysteine + Dihydrosirohydrochlorin + H+ | cytosol | - | k141_7_22 | -
Glycine-cleavage complex | GcvH N6-(lipoyl)lysine + Glycine + H+ -> CO2 + S-Aminomethyldihydrolipoylprotein (gcvH) | cytosol | - | k141_15_148 and k141_15_149 | -
Glycine cleavage complex | S-Aminomethyldihydrolipoylprotein (gcvH) + 5,6,7,8-Tetrahydrofolate -> Dihydrolipolprotein (gcvH) + 5,10-Methylenetetrahydrofolate + Ammonium | cytosol | - | k141_15_149 and k141_15_150 | -
Glycine-cleavage complex | Dihydrolipolprotein (gcvH) + NAD+ <-> GcvH N6-(lipoyl)lysine + H+ + NADH | cytosol | - | k141_15_149 and k141_34_35 | -

Genes: k141_7_47, k141_10_177, k141_15_148, k141_15_149, k141_15_150, k141_34_35, k141_15_174, k141_21_52, k141_15_192, k141_15_123, k141_37_44, k141_21_132, k141_34_132, k141_39_13, k141_10_120, k141_17_40, k141_15_124, k141_7_22